Transport in Saccharomyces cerevisiae S288C (part 7 of 9)
Subsystem of The Consensus Genome-Scale Metabolic Model of Yeast (SysBioChalmers/MESBcourse), a genome-scale metabolic model of Saccharomyces cerevisiae S288C. It holds 1451 reactions and 285 genes.
The model file names no subsystems; reactions are grouped by the subsystem or pathway that their identifiers have in BiGG, VMH, KEGG or MetaCyc, so a group may be only a fragment of its pathway.

1061. phosphatidyl-L-serine (1-18:1, 2-18:1) transport, ER membrane-Golgi membrane (r_3820)
   phosphatidyl-L-serine (1-18:1, 2-18:1) [endoplasmic reticulum membrane] <-> phosphatidyl-L-serine (1-18:1, 2-18:1) [Golgi membrane]
   Genes: NEO1 [YIL048W] or DNF3 [YMR162C]

1062. phosphatidyl-L-serine (1-16:0, 2-16:1) transport, ER membrane-vacuolar membrane (r_3845)
   phosphatidyl-L-serine (1-16:0, 2-16:1) [endoplasmic reticulum membrane] <-> phosphatidyl-L-serine (1-16:0, 2-16:1) [vacuolar membrane]

1063. phosphatidyl-L-serine (1-16:1, 2-16:1) transport, ER membrane-vacuolar membrane (r_3846)
   phosphatidyl-L-serine (1-16:1, 2-16:1) [endoplasmic reticulum membrane] <-> phosphatidyl-L-serine (1-16:1, 2-16:1) [vacuolar membrane]

1064. phosphatidyl-L-serine (1-18:0, 2-16:1) transport, ER membrane-vacuolar membrane (r_3847)
   phosphatidyl-L-serine (1-18:0, 2-16:1) [endoplasmic reticulum membrane] <-> phosphatidyl-L-serine (1-18:0, 2-16:1) [vacuolar membrane]

1065. phosphatidyl-L-serine (1-18:1, 2-16:1) transport, ER membrane-vacuolar membrane (r_3848)
   phosphatidyl-L-serine (1-18:1, 2-16:1) [endoplasmic reticulum membrane] <-> phosphatidyl-L-serine (1-18:1, 2-16:1) [vacuolar membrane]

1066. phosphatidyl-L-serine (1-16:0, 2-18:1) transport, ER membrane-vacuolar membrane (r_3849)
   phosphatidyl-L-serine (1-16:0, 2-18:1) [endoplasmic reticulum membrane] <-> phosphatidyl-L-serine (1-16:0, 2-18:1) [vacuolar membrane]

1067. phosphatidyl-L-serine (1-16:1, 2-18:1) transport, ER membrane-vacuolar membrane (r_3850)
   phosphatidyl-L-serine (1-16:1, 2-18:1) [endoplasmic reticulum membrane] <-> phosphatidyl-L-serine (1-16:1, 2-18:1) [vacuolar membrane]

1068. phosphatidyl-L-serine (1-18:0, 2-18:1) transport, ER membrane-vacuolar membrane (r_3851)
   phosphatidyl-L-serine (1-18:0, 2-18:1) [endoplasmic reticulum membrane] <-> phosphatidyl-L-serine (1-18:0, 2-18:1) [vacuolar membrane]

1069. phosphatidyl-L-serine (1-18:1, 2-18:1) transport, ER membrane-vacuolar membrane (r_3852)
   phosphatidyl-L-serine (1-18:1, 2-18:1) [endoplasmic reticulum membrane] <-> phosphatidyl-L-serine (1-18:1, 2-18:1) [vacuolar membrane]

1070. 1-phosphatidyl-1D-myo-inositol 3-phosphate (1-16:0, 2-16:1) transport, vacuolar membrane-ER membrane (r_3861)
   1-phosphatidyl-1D-myo-inositol 3-phosphate (1-16:0, 2-16:1) [vacuolar membrane] <-> 1-phosphatidyl-1D-myo-inositol 3-phosphate (1-16:0, 2-16:1) [endoplasmic reticulum membrane]

1071. 1-phosphatidyl-1D-myo-inositol 3-phosphate (1-16:1, 2-16:1) transport, vacuolar membrane-ER membrane (r_3862)
   1-phosphatidyl-1D-myo-inositol 3-phosphate (1-16:1, 2-16:1) [vacuolar membrane] <-> 1-phosphatidyl-1D-myo-inositol 3-phosphate (1-16:1, 2-16:1) [endoplasmic reticulum membrane]

1072. 1-phosphatidyl-1D-myo-inositol 3-phosphate (1-18:0, 2-16:1) transport, vacuolar membrane-ER membrane (r_3863)
   1-phosphatidyl-1D-myo-inositol 3-phosphate (1-18:0, 2-16:1) [vacuolar membrane] <-> 1-phosphatidyl-1D-myo-inositol 3-phosphate (1-18:0, 2-16:1) [endoplasmic reticulum membrane]

1073. 1-phosphatidyl-1D-myo-inositol 3-phosphate (1-18:1, 2-16:1) transport, vacuolar membrane-ER membrane (r_3864)
   1-phosphatidyl-1D-myo-inositol 3-phosphate (1-18:1, 2-16:1) [vacuolar membrane] <-> 1-phosphatidyl-1D-myo-inositol 3-phosphate (1-18:1, 2-16:1) [endoplasmic reticulum membrane]

1074. 1-phosphatidyl-1D-myo-inositol 3-phosphate (1-16:0, 2-18:1) transport, vacuolar membrane-ER membrane (r_3865)
   1-phosphatidyl-1D-myo-inositol 3-phosphate (1-16:0, 2-18:1) [vacuolar membrane] <-> 1-phosphatidyl-1D-myo-inositol 3-phosphate (1-16:0, 2-18:1) [endoplasmic reticulum membrane]

1075. 1-phosphatidyl-1D-myo-inositol 3-phosphate (1-16:1, 2-18:1) transport, vacuolar membrane-ER membrane (r_3866)
   1-phosphatidyl-1D-myo-inositol 3-phosphate (1-16:1, 2-18:1) [vacuolar membrane] <-> 1-phosphatidyl-1D-myo-inositol 3-phosphate (1-16:1, 2-18:1) [endoplasmic reticulum membrane]

1076. 1-phosphatidyl-1D-myo-inositol 3-phosphate (1-18:0, 2-18:1) transport, vacuolar membrane-ER membrane (r_3867)
   1-phosphatidyl-1D-myo-inositol 3-phosphate (1-18:0, 2-18:1) [vacuolar membrane] <-> 1-phosphatidyl-1D-myo-inositol 3-phosphate (1-18:0, 2-18:1) [endoplasmic reticulum membrane]

1077. 1-phosphatidyl-1D-myo-inositol 3-phosphate (1-18:1, 2-18:1) transport, vacuolar membrane-ER membrane (r_3868)
   1-phosphatidyl-1D-myo-inositol 3-phosphate (1-18:1, 2-18:1) [vacuolar membrane] <-> 1-phosphatidyl-1D-myo-inositol 3-phosphate (1-18:1, 2-18:1) [endoplasmic reticulum membrane]

1078. phosphatidylcholine (1-16:0, 2-16:1) transport, ER membrane-cell envelope (r_3877)
   phosphatidylcholine (1-16:0, 2-16:1) [endoplasmic reticulum membrane] <-> phosphatidylcholine (1-16:0, 2-16:1) [cell envelope]

1079. phosphatidylcholine (1-16:1, 2-16:1) transport, ER membrane-cell envelope (r_3878)
   phosphatidylcholine (1-16:1, 2-16:1) [endoplasmic reticulum membrane] <-> phosphatidylcholine (1-16:1, 2-16:1) [cell envelope]

1080. phosphatidylcholine (1-18:0, 2-16:1) transport, ER membrane-cell envelope (r_3879)
   phosphatidylcholine (1-18:0, 2-16:1) [endoplasmic reticulum membrane] <-> phosphatidylcholine (1-18:0, 2-16:1) [cell envelope]

1081. phosphatidylcholine (1-18:1, 2-16:1) transport, ER membrane-cell envelope (r_3880)
   phosphatidylcholine (1-18:1, 2-16:1) [endoplasmic reticulum membrane] <-> phosphatidylcholine (1-18:1, 2-16:1) [cell envelope]

1082. phosphatidylcholine (1-16:0, 2-18:1) transport, ER membrane-cell envelope (r_3881)
   phosphatidylcholine (1-16:0, 2-18:1) [endoplasmic reticulum membrane] <-> phosphatidylcholine (1-16:0, 2-18:1) [cell envelope]

1083. phosphatidylcholine (1-16:1, 2-18:1) transport, ER membrane-cell envelope (r_3882)
   phosphatidylcholine (1-16:1, 2-18:1) [endoplasmic reticulum membrane] <-> phosphatidylcholine (1-16:1, 2-18:1) [cell envelope]

1084. phosphatidylcholine (1-18:0, 2-18:1) transport, ER membrane-cell envelope (r_3883)
   phosphatidylcholine (1-18:0, 2-18:1) [endoplasmic reticulum membrane] <-> phosphatidylcholine (1-18:0, 2-18:1) [cell envelope]

1085. phosphatidylcholine (1-18:1, 2-18:1) transport, ER membrane-cell envelope (r_3884)
   phosphatidylcholine (1-18:1, 2-18:1) [endoplasmic reticulum membrane] <-> phosphatidylcholine (1-18:1, 2-18:1) [cell envelope]

1086. phosphatidyl-L-serine (1-16:0, 2-16:1) transport, ER membrane-cell envelope (r_3893)
   phosphatidyl-L-serine (1-16:0, 2-16:1) [endoplasmic reticulum membrane] <-> phosphatidyl-L-serine (1-16:0, 2-16:1) [cell envelope]
   Genes: NEO1 [YIL048W]

1087. phosphatidyl-L-serine (1-16:1, 2-16:1) transport, ER membrane-cell envelope (r_3894)
   phosphatidyl-L-serine (1-16:1, 2-16:1) [endoplasmic reticulum membrane] <-> phosphatidyl-L-serine (1-16:1, 2-16:1) [cell envelope]
   Genes: NEO1 [YIL048W]

1088. phosphatidyl-L-serine (1-18:0, 2-16:1) transport, ER membrane-cell envelope (r_3895)
   phosphatidyl-L-serine (1-18:0, 2-16:1) [endoplasmic reticulum membrane] <-> phosphatidyl-L-serine (1-18:0, 2-16:1) [cell envelope]
   Genes: NEO1 [YIL048W]

1089. phosphatidyl-L-serine (1-18:1, 2-16:1) transport, ER membrane-cell envelope (r_3896)
   phosphatidyl-L-serine (1-18:1, 2-16:1) [endoplasmic reticulum membrane] <-> phosphatidyl-L-serine (1-18:1, 2-16:1) [cell envelope]
   Genes: NEO1 [YIL048W]

1090. phosphatidyl-L-serine (1-16:0, 2-18:1) transport, ER membrane-cell envelope (r_3897)
   phosphatidyl-L-serine (1-16:0, 2-18:1) [endoplasmic reticulum membrane] <-> phosphatidyl-L-serine (1-16:0, 2-18:1) [cell envelope]
   Genes: NEO1 [YIL048W]

1091. phosphatidyl-L-serine (1-16:1, 2-18:1) transport, ER membrane-cell envelope (r_3898)
   phosphatidyl-L-serine (1-16:1, 2-18:1) [endoplasmic reticulum membrane] <-> phosphatidyl-L-serine (1-16:1, 2-18:1) [cell envelope]
   Genes: NEO1 [YIL048W]

1092. phosphatidyl-L-serine (1-18:0, 2-18:1) transport, ER membrane-cell envelope (r_3899)
   phosphatidyl-L-serine (1-18:0, 2-18:1) [endoplasmic reticulum membrane] <-> phosphatidyl-L-serine (1-18:0, 2-18:1) [cell envelope]
   Genes: NEO1 [YIL048W]

1093. phosphatidyl-L-serine (1-18:1, 2-18:1) transport, ER membrane-cell envelope (r_3900)
   phosphatidyl-L-serine (1-18:1, 2-18:1) [endoplasmic reticulum membrane] <-> phosphatidyl-L-serine (1-18:1, 2-18:1) [cell envelope]
   Genes: NEO1 [YIL048W]

1094. lignoceric acid transport, cell envelope-ER membrane (r_3901)
   lignoceric acid [cell envelope] <-> lignoceric acid [endoplasmic reticulum membrane]

1095. lignoceric acid transport, ER membrane-lipid particle (r_3683)
   lignoceric acid [endoplasmic reticulum membrane] <-> lignoceric acid [lipid particle]

1096. lignoceric acid transport, ER membrane-ER (r_3937)
   lignoceric acid [endoplasmic reticulum membrane] <-> lignoceric acid [endoplasmic reticulum]

1097. cerotic acid transport, cell envelope-ER membrane (r_3902)
   cerotic acid [cell envelope] <-> cerotic acid [endoplasmic reticulum membrane]

1098. cerotic acid transport, ER membrane-lipid particle (r_3684)
   cerotic acid [endoplasmic reticulum membrane] <-> cerotic acid [lipid particle]

1099. cerotic acid transport, ER membrane-ER (r_3938)
   cerotic acid [endoplasmic reticulum membrane] <-> cerotic acid [endoplasmic reticulum]

1100. phosphatidate (1-16:0, 2-16:1) transport, cell envelope-ER membrane (r_3903)
   phosphatidate (1-16:0, 2-16:1) [cell envelope] <-> phosphatidate (1-16:0, 2-16:1) [endoplasmic reticulum membrane]

1101. phosphatidate (1-16:0, 2-16:1) transport, ER membrane-mitochondrial membrane (r_3759)
   phosphatidate (1-16:0, 2-16:1) [endoplasmic reticulum membrane] <-> phosphatidate (1-16:0, 2-16:1) [mitochondrial membrane]

1102. phosphatidate (1-16:0, 2-16:1) transport, ER membrane-Golgi membrane (r_3797)
   phosphatidate (1-16:0, 2-16:1) [endoplasmic reticulum membrane] <-> phosphatidate (1-16:0, 2-16:1) [Golgi membrane]

1103. phosphatidate (1-16:0, 2-16:1) transport, ER membrane-vacuolar membrane (r_3829)
   phosphatidate (1-16:0, 2-16:1) [endoplasmic reticulum membrane] <-> phosphatidate (1-16:0, 2-16:1) [vacuolar membrane]

1104. phosphatidate (1-16:0, 2-16:1) [endoplasmic reticulum membrane] SLIME rxn (r_4080)
   phosphatidate (1-16:0, 2-16:1) [endoplasmic reticulum membrane] -> 0.64487 phosphatidate backbone [endoplasmic reticulum membrane] + 0.256429 C16:0 chain [cytoplasm] + 0.254413 C16:1 chain [cytoplasm]
   Note: pseudo-reaction part of the SLIMEr formalism (PR #112); units in mg/gDWh

1105. phosphatidate (1-16:1, 2-16:1) transport, cell envelope-ER membrane (r_3904)
   phosphatidate (1-16:1, 2-16:1) [cell envelope] <-> phosphatidate (1-16:1, 2-16:1) [endoplasmic reticulum membrane]

1106. phosphatidate (1-16:1, 2-16:1) transport, ER membrane-mitochondrial membrane (r_3760)
   phosphatidate (1-16:1, 2-16:1) [endoplasmic reticulum membrane] <-> phosphatidate (1-16:1, 2-16:1) [mitochondrial membrane]

1107. phosphatidate (1-16:1, 2-16:1) transport, ER membrane-Golgi membrane (r_3798)
   phosphatidate (1-16:1, 2-16:1) [endoplasmic reticulum membrane] <-> phosphatidate (1-16:1, 2-16:1) [Golgi membrane]

1108. phosphatidate (1-16:1, 2-16:1) transport, ER membrane-vacuolar membrane (r_3830)
   phosphatidate (1-16:1, 2-16:1) [endoplasmic reticulum membrane] <-> phosphatidate (1-16:1, 2-16:1) [vacuolar membrane]

1109. phosphatidate (1-16:1, 2-16:1) [endoplasmic reticulum membrane] SLIME rxn (r_4082)
   phosphatidate (1-16:1, 2-16:1) [endoplasmic reticulum membrane] -> 0.64487 phosphatidate backbone [endoplasmic reticulum membrane] + 0.508826 C16:1 chain [cytoplasm]
   Note: pseudo-reaction part of the SLIMEr formalism (PR #112); units in mg/gDWh

1110. phosphatidate (1-18:0, 2-16:1) transport, cell envelope-ER membrane (r_3905)
   phosphatidate (1-18:0, 2-16:1) [cell envelope] <-> phosphatidate (1-18:0, 2-16:1) [endoplasmic reticulum membrane]

1111. phosphatidate (1-18:0, 2-16:1) transport, ER membrane-mitochondrial membrane (r_3761)
   phosphatidate (1-18:0, 2-16:1) [endoplasmic reticulum membrane] <-> phosphatidate (1-18:0, 2-16:1) [mitochondrial membrane]

1112. phosphatidate (1-18:0, 2-16:1) transport, ER membrane-Golgi membrane (r_3799)
   phosphatidate (1-18:0, 2-16:1) [endoplasmic reticulum membrane] <-> phosphatidate (1-18:0, 2-16:1) [Golgi membrane]

1113. phosphatidate (1-18:0, 2-16:1) transport, ER membrane-vacuolar membrane (r_3831)
   phosphatidate (1-18:0, 2-16:1) [endoplasmic reticulum membrane] <-> phosphatidate (1-18:0, 2-16:1) [vacuolar membrane]

1114. phosphatidate (1-18:0, 2-16:1) [endoplasmic reticulum membrane] SLIME rxn (r_4084)
   phosphatidate (1-18:0, 2-16:1) [endoplasmic reticulum membrane] -> 0.67494 phosphatidate backbone [endoplasmic reticulum membrane] + 0.254413 C16:1 chain [cytoplasm] + 0.284483 C18:0 chain [cytoplasm]
   Note: pseudo-reaction part of the SLIMEr formalism (PR #112); units in mg/gDWh

1115. phosphatidate (1-18:1, 2-16:1) transport, cell envelope-ER membrane (r_3906)
   phosphatidate (1-18:1, 2-16:1) [cell envelope] <-> phosphatidate (1-18:1, 2-16:1) [endoplasmic reticulum membrane]

1116. phosphatidate (1-18:1, 2-16:1) transport, ER membrane-mitochondrial membrane (r_3762)
   phosphatidate (1-18:1, 2-16:1) [endoplasmic reticulum membrane] <-> phosphatidate (1-18:1, 2-16:1) [mitochondrial membrane]

1117. phosphatidate (1-18:1, 2-16:1) transport, ER membrane-Golgi membrane (r_3800)
   phosphatidate (1-18:1, 2-16:1) [endoplasmic reticulum membrane] <-> phosphatidate (1-18:1, 2-16:1) [Golgi membrane]

1118. phosphatidate (1-18:1, 2-16:1) transport, ER membrane-vacuolar membrane (r_3832)
   phosphatidate (1-18:1, 2-16:1) [endoplasmic reticulum membrane] <-> phosphatidate (1-18:1, 2-16:1) [vacuolar membrane]

1119. phosphatidate (1-18:1, 2-16:1) [endoplasmic reticulum membrane] SLIME rxn (r_4086)
   phosphatidate (1-18:1, 2-16:1) [endoplasmic reticulum membrane] -> 0.672924 phosphatidate backbone [endoplasmic reticulum membrane] + 0.254413 C16:1 chain [cytoplasm] + 0.282467 C18:1 chain [cytoplasm]
   Note: pseudo-reaction part of the SLIMEr formalism (PR #112); units in mg/gDWh

1120. 1-phosphatidyl-1D-myo-inositol 4-phosphate (1-16:0, 2-16:1) transport, cell envelope-ER membrane (r_3911)
   1-phosphatidyl-1D-myo-inositol 4-phosphate (1-16:0, 2-16:1) [cell envelope] <-> 1-phosphatidyl-1D-myo-inositol 4-phosphate (1-16:0, 2-16:1) [endoplasmic reticulum membrane]

1121. 1-phosphatidyl-1D-myo-inositol 4-phosphate (1-16:1, 2-16:1) transport, cell envelope-ER membrane (r_3912)
   1-phosphatidyl-1D-myo-inositol 4-phosphate (1-16:1, 2-16:1) [cell envelope] <-> 1-phosphatidyl-1D-myo-inositol 4-phosphate (1-16:1, 2-16:1) [endoplasmic reticulum membrane]

1122. 1-phosphatidyl-1D-myo-inositol 4-phosphate (1-18:0, 2-16:1) transport, cell envelope-ER membrane (r_3913)
   1-phosphatidyl-1D-myo-inositol 4-phosphate (1-18:0, 2-16:1) [cell envelope] <-> 1-phosphatidyl-1D-myo-inositol 4-phosphate (1-18:0, 2-16:1) [endoplasmic reticulum membrane]

1123. 1-phosphatidyl-1D-myo-inositol 4-phosphate (1-18:1, 2-16:1) transport, cell envelope-ER membrane (r_3914)
   1-phosphatidyl-1D-myo-inositol 4-phosphate (1-18:1, 2-16:1) [cell envelope] <-> 1-phosphatidyl-1D-myo-inositol 4-phosphate (1-18:1, 2-16:1) [endoplasmic reticulum membrane]

1124. 1-phosphatidyl-1D-myo-inositol 4-phosphate (1-16:0, 2-18:1) transport, cell envelope-ER membrane (r_3915)
   1-phosphatidyl-1D-myo-inositol 4-phosphate (1-16:0, 2-18:1) [cell envelope] <-> 1-phosphatidyl-1D-myo-inositol 4-phosphate (1-16:0, 2-18:1) [endoplasmic reticulum membrane]

1125. 1-phosphatidyl-1D-myo-inositol 4-phosphate (1-16:1, 2-18:1) transport, cell envelope-ER membrane (r_3916)
   1-phosphatidyl-1D-myo-inositol 4-phosphate (1-16:1, 2-18:1) [cell envelope] <-> 1-phosphatidyl-1D-myo-inositol 4-phosphate (1-16:1, 2-18:1) [endoplasmic reticulum membrane]

1126. 1-phosphatidyl-1D-myo-inositol 4-phosphate (1-18:0, 2-18:1) transport, cell envelope-ER membrane (r_3917)
   1-phosphatidyl-1D-myo-inositol 4-phosphate (1-18:0, 2-18:1) [cell envelope] <-> 1-phosphatidyl-1D-myo-inositol 4-phosphate (1-18:0, 2-18:1) [endoplasmic reticulum membrane]

1127. 1-phosphatidyl-1D-myo-inositol 4-phosphate (1-18:1, 2-18:1) transport, cell envelope-ER membrane (r_3918)
   1-phosphatidyl-1D-myo-inositol 4-phosphate (1-18:1, 2-18:1) [cell envelope] <-> 1-phosphatidyl-1D-myo-inositol 4-phosphate (1-18:1, 2-18:1) [endoplasmic reticulum membrane]

1128. 1-phosphatidyl-1D-myo-inositol 4,5-bisphosphate (1-16:0, 2-16:1) transport, cell envelope-ER membrane (r_3919)
   1-phosphatidyl-1D-myo-inositol 4,5-bisphosphate (1-16:0, 2-16:1) [cell envelope] <-> 1-phosphatidyl-1D-myo-inositol 4,5-bisphosphate (1-16:0, 2-16:1) [endoplasmic reticulum membrane]

1129. 1-phosphatidyl-1D-myo-inositol 4,5-bisphosphate (1-16:1, 2-16:1) transport, cell envelope-ER membrane (r_3920)
   1-phosphatidyl-1D-myo-inositol 4,5-bisphosphate (1-16:1, 2-16:1) [cell envelope] <-> 1-phosphatidyl-1D-myo-inositol 4,5-bisphosphate (1-16:1, 2-16:1) [endoplasmic reticulum membrane]

1130. 1-phosphatidyl-1D-myo-inositol 4,5-bisphosphate (1-18:0, 2-16:1) transport, cell envelope-ER membrane (r_3921)
   1-phosphatidyl-1D-myo-inositol 4,5-bisphosphate (1-18:0, 2-16:1) [cell envelope] <-> 1-phosphatidyl-1D-myo-inositol 4,5-bisphosphate (1-18:0, 2-16:1) [endoplasmic reticulum membrane]

1131. 1-phosphatidyl-1D-myo-inositol 4,5-bisphosphate (1-18:1, 2-16:1) transport, cell envelope-ER membrane (r_3922)
   1-phosphatidyl-1D-myo-inositol 4,5-bisphosphate (1-18:1, 2-16:1) [cell envelope] <-> 1-phosphatidyl-1D-myo-inositol 4,5-bisphosphate (1-18:1, 2-16:1) [endoplasmic reticulum membrane]

1132. 1-phosphatidyl-1D-myo-inositol 4,5-bisphosphate (1-16:0, 2-18:1) transport, cell envelope-ER membrane (r_3923)
   1-phosphatidyl-1D-myo-inositol 4,5-bisphosphate (1-16:0, 2-18:1) [cell envelope] <-> 1-phosphatidyl-1D-myo-inositol 4,5-bisphosphate (1-16:0, 2-18:1) [endoplasmic reticulum membrane]

1133. 1-phosphatidyl-1D-myo-inositol 4,5-bisphosphate (1-16:1, 2-18:1) transport, cell envelope-ER membrane (r_3924)
   1-phosphatidyl-1D-myo-inositol 4,5-bisphosphate (1-16:1, 2-18:1) [cell envelope] <-> 1-phosphatidyl-1D-myo-inositol 4,5-bisphosphate (1-16:1, 2-18:1) [endoplasmic reticulum membrane]

1134. 1-phosphatidyl-1D-myo-inositol 4,5-bisphosphate (1-18:0, 2-18:1) transport, cell envelope-ER membrane (r_3925)
   1-phosphatidyl-1D-myo-inositol 4,5-bisphosphate (1-18:0, 2-18:1) [cell envelope] <-> 1-phosphatidyl-1D-myo-inositol 4,5-bisphosphate (1-18:0, 2-18:1) [endoplasmic reticulum membrane]

1135. 1-phosphatidyl-1D-myo-inositol 4,5-bisphosphate (1-18:1, 2-18:1) transport, cell envelope-ER membrane (r_3926)
   1-phosphatidyl-1D-myo-inositol 4,5-bisphosphate (1-18:1, 2-18:1) [cell envelope] <-> 1-phosphatidyl-1D-myo-inositol 4,5-bisphosphate (1-18:1, 2-18:1) [endoplasmic reticulum membrane]

1136. zymosteryl palmitoleate transport, ER membrane-cell envelope (r_3927)
   zymosteryl palmitoleate [endoplasmic reticulum membrane] <-> zymosteryl palmitoleate [cell envelope]

1137. zymosteryl oleate transport, ER membrane-cell envelope (r_3928)
   zymosteryl oleate [endoplasmic reticulum membrane] <-> zymosteryl oleate [cell envelope]

1138. phosphate transport, ER-ER membrane (r_3940)
   phosphate [endoplasmic reticulum] -> phosphate [endoplasmic reticulum membrane]

1139. 1-phosphatidyl-1D-myo-inositol 3-phosphate (1-16:0, 2-16:1) transport, vacuolar membrane-Golgi membrane (r_3941)
   1-phosphatidyl-1D-myo-inositol 3-phosphate (1-16:0, 2-16:1) [vacuolar membrane] <-> 1-phosphatidyl-1D-myo-inositol 3-phosphate (1-16:0, 2-16:1) [Golgi membrane]

1140. 1-phosphatidyl-1D-myo-inositol 3-phosphate (1-16:1, 2-16:1) transport, vacuolar membrane-Golgi membrane (r_3942)
   1-phosphatidyl-1D-myo-inositol 3-phosphate (1-16:1, 2-16:1) [vacuolar membrane] <-> 1-phosphatidyl-1D-myo-inositol 3-phosphate (1-16:1, 2-16:1) [Golgi membrane]

1141. 1-phosphatidyl-1D-myo-inositol 3-phosphate (1-18:0, 2-16:1) transport, vacuolar membrane-Golgi membrane (r_3943)
   1-phosphatidyl-1D-myo-inositol 3-phosphate (1-18:0, 2-16:1) [vacuolar membrane] <-> 1-phosphatidyl-1D-myo-inositol 3-phosphate (1-18:0, 2-16:1) [Golgi membrane]

1142. 1-phosphatidyl-1D-myo-inositol 3-phosphate (1-18:1, 2-16:1) transport, vacuolar membrane-Golgi membrane (r_3944)
   1-phosphatidyl-1D-myo-inositol 3-phosphate (1-18:1, 2-16:1) [vacuolar membrane] <-> 1-phosphatidyl-1D-myo-inositol 3-phosphate (1-18:1, 2-16:1) [Golgi membrane]

1143. 1-phosphatidyl-1D-myo-inositol 3-phosphate (1-16:0, 2-18:1) transport, vacuolar membrane-Golgi membrane (r_3945)
   1-phosphatidyl-1D-myo-inositol 3-phosphate (1-16:0, 2-18:1) [vacuolar membrane] <-> 1-phosphatidyl-1D-myo-inositol 3-phosphate (1-16:0, 2-18:1) [Golgi membrane]

1144. 1-phosphatidyl-1D-myo-inositol 3-phosphate (1-16:1, 2-18:1) transport, vacuolar membrane-Golgi membrane (r_3946)
   1-phosphatidyl-1D-myo-inositol 3-phosphate (1-16:1, 2-18:1) [vacuolar membrane] <-> 1-phosphatidyl-1D-myo-inositol 3-phosphate (1-16:1, 2-18:1) [Golgi membrane]

1145. 1-phosphatidyl-1D-myo-inositol 3-phosphate (1-18:0, 2-18:1) transport, vacuolar membrane-Golgi membrane (r_3947)
   1-phosphatidyl-1D-myo-inositol 3-phosphate (1-18:0, 2-18:1) [vacuolar membrane] <-> 1-phosphatidyl-1D-myo-inositol 3-phosphate (1-18:0, 2-18:1) [Golgi membrane]

1146. 1-phosphatidyl-1D-myo-inositol 3-phosphate (1-18:1, 2-18:1) transport, vacuolar membrane-Golgi membrane (r_3948)
   1-phosphatidyl-1D-myo-inositol 3-phosphate (1-18:1, 2-18:1) [vacuolar membrane] <-> 1-phosphatidyl-1D-myo-inositol 3-phosphate (1-18:1, 2-18:1) [Golgi membrane]

1147. 1-phosphatidyl-1D-myo-inositol 3,5-bisphosphate (1-16:0, 2-16:1) transport, vacuolar membrane-cell envelope (r_3949)
   1-phosphatidyl-1D-myo-inositol 3,5-bisphosphate (1-16:0, 2-16:1) [vacuolar membrane] <-> 1-phosphatidyl-1D-myo-inositol 3,5-bisphosphate (1-16:0, 2-16:1) [cell envelope]

1148. 1-phosphatidyl-1D-myo-inositol 3,5-bisphosphate (1-16:1, 2-16:1) transport, vacuolar membrane-cell envelope (r_3950)
   1-phosphatidyl-1D-myo-inositol 3,5-bisphosphate (1-16:1, 2-16:1) [vacuolar membrane] <-> 1-phosphatidyl-1D-myo-inositol 3,5-bisphosphate (1-16:1, 2-16:1) [cell envelope]

1149. 1-phosphatidyl-1D-myo-inositol 3,5-bisphosphate (1-18:0, 2-16:1) transport, vacuolar membrane-cell envelope (r_3951)
   1-phosphatidyl-1D-myo-inositol 3,5-bisphosphate (1-18:0, 2-16:1) [vacuolar membrane] <-> 1-phosphatidyl-1D-myo-inositol 3,5-bisphosphate (1-18:0, 2-16:1) [cell envelope]

1150. 1-phosphatidyl-1D-myo-inositol 3,5-bisphosphate (1-18:1, 2-16:1) transport, vacuolar membrane-cell envelope (r_3952)
   1-phosphatidyl-1D-myo-inositol 3,5-bisphosphate (1-18:1, 2-16:1) [vacuolar membrane] <-> 1-phosphatidyl-1D-myo-inositol 3,5-bisphosphate (1-18:1, 2-16:1) [cell envelope]

1151. 1-phosphatidyl-1D-myo-inositol 3,5-bisphosphate (1-16:0, 2-18:1) transport, vacuolar membrane-cell envelope (r_3953)
   1-phosphatidyl-1D-myo-inositol 3,5-bisphosphate (1-16:0, 2-18:1) [vacuolar membrane] <-> 1-phosphatidyl-1D-myo-inositol 3,5-bisphosphate (1-16:0, 2-18:1) [cell envelope]

1152. 1-phosphatidyl-1D-myo-inositol 3,5-bisphosphate (1-16:1, 2-18:1) transport, vacuolar membrane-cell envelope (r_3954)
   1-phosphatidyl-1D-myo-inositol 3,5-bisphosphate (1-16:1, 2-18:1) [vacuolar membrane] <-> 1-phosphatidyl-1D-myo-inositol 3,5-bisphosphate (1-16:1, 2-18:1) [cell envelope]

1153. 1-phosphatidyl-1D-myo-inositol 3,5-bisphosphate (1-18:0, 2-18:1) transport, vacuolar membrane-cell envelope (r_3955)
   1-phosphatidyl-1D-myo-inositol 3,5-bisphosphate (1-18:0, 2-18:1) [vacuolar membrane] <-> 1-phosphatidyl-1D-myo-inositol 3,5-bisphosphate (1-18:0, 2-18:1) [cell envelope]

1154. 1-phosphatidyl-1D-myo-inositol 3,5-bisphosphate (1-18:1, 2-18:1) transport, vacuolar membrane-cell envelope (r_3956)
   1-phosphatidyl-1D-myo-inositol 3,5-bisphosphate (1-18:1, 2-18:1) [vacuolar membrane] <-> 1-phosphatidyl-1D-myo-inositol 3,5-bisphosphate (1-18:1, 2-18:1) [cell envelope]

1155. H+ transport, mitochondrion-mitochondrial membrane (r_3957)
   H+ [mitochondrion] <-> H+ [mitochondrial membrane]

1156. CMP transport, mitochondrion-mitochondrial membrane (r_3959)
   CMP [mitochondrion] <-> CMP [mitochondrial membrane]
   Genes: RIM2 [YBR192W]

1157. phosphate transport, mitochondrion-mitochondrial membrane (r_3961)
   phosphate [mitochondrion] <-> phosphate [mitochondrial membrane]
   Genes: PIC2 [YER053C] or MIR1 [YJR077C] or DIC1 [YLR348C]

1158. diphosphate transport, mitochondrion-mitochondrial membrane (r_3962)
   diphosphate [mitochondrion] <-> diphosphate [mitochondrial membrane]

1159. ergosteryl palmitoleate [endoplasmic reticulum membrane] SLIME rxn (r_3971)
   ergosteryl palmitoleate [endoplasmic reticulum membrane] -> 0.633054 ergosterol ester backbone [endoplasmic reticulum membrane] + 0.254413 C16:1 chain [cytoplasm]
   Note: pseudo-reaction part of the SLIMEr formalism (PR #112); units in mg/gDWh

1160. ergosterol ester transport, ER membrane-cytoplasm (r_3973)
   ergosterol ester backbone [endoplasmic reticulum membrane] <-> ergosterol ester backbone [cytoplasm]
   Note: pseudo-reaction part of the SLIMEr formalism (PR #112); units in mg/gDWh

1161. ergosteryl oleate [endoplasmic reticulum membrane] SLIME rxn (r_3972)
   ergosteryl oleate [endoplasmic reticulum membrane] -> 0.661108 ergosterol ester backbone [endoplasmic reticulum membrane] + 0.282467 C18:1 chain [cytoplasm]
   Note: pseudo-reaction part of the SLIMEr formalism (PR #112); units in mg/gDWh

1162. phosphatidyl-L-serine (1-16:0, 2-16:1) [endoplasmic reticulum membrane] SLIME rxn (r_3979)
   phosphatidyl-L-serine (1-16:0, 2-16:1) [endoplasmic reticulum membrane] -> 0.733964 phosphatidyl-L-serine backbone [endoplasmic reticulum membrane] + 0.256429 C16:0 chain [cytoplasm] + 0.254413 C16:1 chain [cytoplasm]
   Note: pseudo-reaction part of the SLIMEr formalism (PR #112); units in mg/gDWh

1163. phosphatidyl-L-serine transport, ER membrane-cytoplasm (r_3987)
   phosphatidyl-L-serine backbone [endoplasmic reticulum membrane] <-> phosphatidyl-L-serine backbone [cytoplasm]
   Note: pseudo-reaction part of the SLIMEr formalism (PR #112); units in mg/gDWh

1164. phosphatidyl-L-serine (1-16:1, 2-16:1) [endoplasmic reticulum membrane] SLIME rxn (r_3980)
   phosphatidyl-L-serine (1-16:1, 2-16:1) [endoplasmic reticulum membrane] -> 0.731948 phosphatidyl-L-serine backbone [endoplasmic reticulum membrane] + 0.508826 C16:1 chain [cytoplasm]
   Note: pseudo-reaction part of the SLIMEr formalism (PR #112); units in mg/gDWh

1165. phosphatidyl-L-serine (1-18:0, 2-16:1) [endoplasmic reticulum membrane] SLIME rxn (r_3981)
   phosphatidyl-L-serine (1-18:0, 2-16:1) [endoplasmic reticulum membrane] -> 0.762018 phosphatidyl-L-serine backbone [endoplasmic reticulum membrane] + 0.254413 C16:1 chain [cytoplasm] + 0.284483 C18:0 chain [cytoplasm]
   Note: pseudo-reaction part of the SLIMEr formalism (PR #112); units in mg/gDWh

1166. phosphatidyl-L-serine (1-18:1, 2-16:1) [endoplasmic reticulum membrane] SLIME rxn (r_3982)
   phosphatidyl-L-serine (1-18:1, 2-16:1) [endoplasmic reticulum membrane] -> 0.760002 phosphatidyl-L-serine backbone [endoplasmic reticulum membrane] + 0.254413 C16:1 chain [cytoplasm] + 0.282467 C18:1 chain [cytoplasm]
   Note: pseudo-reaction part of the SLIMEr formalism (PR #112); units in mg/gDWh

1167. phosphatidyl-L-serine (1-16:0, 2-18:1) [endoplasmic reticulum membrane] SLIME rxn (r_3983)
   phosphatidyl-L-serine (1-16:0, 2-18:1) [endoplasmic reticulum membrane] -> 0.762018 phosphatidyl-L-serine backbone [endoplasmic reticulum membrane] + 0.256429 C16:0 chain [cytoplasm] + 0.282467 C18:1 chain [cytoplasm]
   Note: pseudo-reaction part of the SLIMEr formalism (PR #112); units in mg/gDWh

1168. phosphatidyl-L-serine (1-16:1, 2-18:1) [endoplasmic reticulum membrane] SLIME rxn (r_3984)
   phosphatidyl-L-serine (1-16:1, 2-18:1) [endoplasmic reticulum membrane] -> 0.760002 phosphatidyl-L-serine backbone [endoplasmic reticulum membrane] + 0.254413 C16:1 chain [cytoplasm] + 0.282467 C18:1 chain [cytoplasm]
   Note: pseudo-reaction part of the SLIMEr formalism (PR #112); units in mg/gDWh

1169. phosphatidyl-L-serine (1-18:0, 2-18:1) [endoplasmic reticulum membrane] SLIME rxn (r_3985)
   phosphatidyl-L-serine (1-18:0, 2-18:1) [endoplasmic reticulum membrane] -> 0.790072 phosphatidyl-L-serine backbone [endoplasmic reticulum membrane] + 0.284483 C18:0 chain [cytoplasm] + 0.282467 C18:1 chain [cytoplasm]
   Note: pseudo-reaction part of the SLIMEr formalism (PR #112); units in mg/gDWh

1170. phosphatidyl-L-serine (1-18:1, 2-18:1) [endoplasmic reticulum membrane] SLIME rxn (r_3986)
   phosphatidyl-L-serine (1-18:1, 2-18:1) [endoplasmic reticulum membrane] -> 0.788056 phosphatidyl-L-serine backbone [endoplasmic reticulum membrane] + 0.564934 C18:1 chain [cytoplasm]
   Note: pseudo-reaction part of the SLIMEr formalism (PR #112); units in mg/gDWh

1171. phosphatidylcholine (1-16:0, 2-16:1) [endoplasmic reticulum membrane] SLIME rxn (r_3988)
   phosphatidylcholine (1-16:0, 2-16:1) [endoplasmic reticulum membrane] -> 0.732035 phosphatidylcholine backbone [endoplasmic reticulum membrane] + 0.256429 C16:0 chain [cytoplasm] + 0.254413 C16:1 chain [cytoplasm]
   Note: pseudo-reaction part of the SLIMEr formalism (PR #112); units in mg/gDWh

1172. phosphatidylcholine transport, ER membrane-cytoplasm (r_3996)
   phosphatidylcholine backbone [endoplasmic reticulum membrane] <-> phosphatidylcholine backbone [cytoplasm]
   Note: pseudo-reaction part of the SLIMEr formalism (PR #112); units in mg/gDWh

1173. phosphatidylcholine (1-16:1, 2-16:1) [endoplasmic reticulum membrane] SLIME rxn (r_3989)
   phosphatidylcholine (1-16:1, 2-16:1) [endoplasmic reticulum membrane] -> 0.730019 phosphatidylcholine backbone [endoplasmic reticulum membrane] + 0.508826 C16:1 chain [cytoplasm]
   Note: pseudo-reaction part of the SLIMEr formalism (PR #112); units in mg/gDWh

1174. phosphatidylcholine (1-18:0, 2-16:1) [endoplasmic reticulum membrane] SLIME rxn (r_3990)
   phosphatidylcholine (1-18:0, 2-16:1) [endoplasmic reticulum membrane] -> 0.744089 phosphatidylcholine backbone [endoplasmic reticulum membrane] + 0.254413 C16:1 chain [cytoplasm] + 0.284483 C18:0 chain [cytoplasm]
   Note: pseudo-reaction part of the SLIMEr formalism (PR #112); units in mg/gDWh

1175. phosphatidylcholine (1-18:1, 2-16:1) [endoplasmic reticulum membrane] SLIME rxn (r_3991)
   phosphatidylcholine (1-18:1, 2-16:1) [endoplasmic reticulum membrane] -> 0.742074 phosphatidylcholine backbone [endoplasmic reticulum membrane] + 0.254413 C16:1 chain [cytoplasm] + 0.282467 C18:1 chain [cytoplasm]
   Note: pseudo-reaction part of the SLIMEr formalism (PR #112); units in mg/gDWh

1176. phosphatidylcholine (1-16:0, 2-18:1) [endoplasmic reticulum membrane] SLIME rxn (r_3992)
   phosphatidylcholine (1-16:0, 2-18:1) [endoplasmic reticulum membrane] -> 0.760089 phosphatidylcholine backbone [endoplasmic reticulum membrane] + 0.256429 C16:0 chain [cytoplasm] + 0.282467 C18:1 chain [cytoplasm]
   Note: pseudo-reaction part of the SLIMEr formalism (PR #112); units in mg/gDWh

1177. phosphatidylcholine (1-16:1, 2-18:1) [endoplasmic reticulum membrane] SLIME rxn (r_3993)
   phosphatidylcholine (1-16:1, 2-18:1) [endoplasmic reticulum membrane] -> 0.758073 phosphatidylcholine backbone [endoplasmic reticulum membrane] + 0.254413 C16:1 chain [cytoplasm] + 0.282467 C18:1 chain [cytoplasm]
   Note: pseudo-reaction part of the SLIMEr formalism (PR #112); units in mg/gDWh

1178. phosphatidylcholine (1-18:0, 2-18:1) [endoplasmic reticulum membrane] SLIME rxn (r_3994)
   phosphatidylcholine (1-18:0, 2-18:1) [endoplasmic reticulum membrane] -> 0.772143 phosphatidylcholine backbone [endoplasmic reticulum membrane] + 0.284483 C18:0 chain [cytoplasm] + 0.282467 C18:1 chain [cytoplasm]
   Note: pseudo-reaction part of the SLIMEr formalism (PR #112); units in mg/gDWh

1179. phosphatidylcholine (1-18:1, 2-18:1) [endoplasmic reticulum membrane] SLIME rxn (r_3995)
   phosphatidylcholine (1-18:1, 2-18:1) [endoplasmic reticulum membrane] -> 0.770127 phosphatidylcholine backbone [endoplasmic reticulum membrane] + 0.564934 C18:1 chain [cytoplasm]
   Note: pseudo-reaction part of the SLIMEr formalism (PR #112); units in mg/gDWh

1180. triglyceride (1-16:0, 2-16:1, 3-16:0) [endoplasmic reticulum membrane] SLIME rxn (r_4006)
   triglyceride (1-16:0, 2-16:1, 3-16:0) [endoplasmic reticulum membrane] -> 0.80532 triglyceride backbone [endoplasmic reticulum membrane] + 0.512858 C16:0 chain [cytoplasm] + 0.254413 C16:1 chain [cytoplasm]
   Note: pseudo-reaction part of the SLIMEr formalism (PR #112); units in mg/gDWh

1181. triglyceride transport, ER membrane-cytoplasm (r_4038)
   triglyceride backbone [endoplasmic reticulum membrane] <-> triglyceride backbone [cytoplasm]
   Note: pseudo-reaction part of the SLIMEr formalism (PR #112); units in mg/gDWh

1182. triglyceride (1-16:0, 2-18:1, 3-16:0) [endoplasmic reticulum membrane] SLIME rxn (r_4007)
   triglyceride (1-16:0, 2-18:1, 3-16:0) [endoplasmic reticulum membrane] -> 0.833373 triglyceride backbone [endoplasmic reticulum membrane] + 0.512858 C16:0 chain [cytoplasm] + 0.282467 C18:1 chain [cytoplasm]
   Note: pseudo-reaction part of the SLIMEr formalism (PR #112); units in mg/gDWh

1183. triglyceride (1-16:1, 2-16:1, 3-16:0) [endoplasmic reticulum membrane] SLIME rxn (r_4008)
   triglyceride (1-16:1, 2-16:1, 3-16:0) [endoplasmic reticulum membrane] -> 0.803304 triglyceride backbone [endoplasmic reticulum membrane] + 0.256429 C16:0 chain [cytoplasm] + 0.508826 C16:1 chain [cytoplasm]
   Note: pseudo-reaction part of the SLIMEr formalism (PR #112); units in mg/gDWh

1184. triglyceride (1-16:1, 2-18:1, 3-16:0) [endoplasmic reticulum membrane] SLIME rxn (r_4009)
   triglyceride (1-16:1, 2-18:1, 3-16:0) [endoplasmic reticulum membrane] -> 0.831358 triglyceride backbone [endoplasmic reticulum membrane] + 0.256429 C16:0 chain [cytoplasm] + 0.254413 C16:1 chain [cytoplasm] + 0.282467 C18:1 chain [cytoplasm]
   Note: pseudo-reaction part of the SLIMEr formalism (PR #112); units in mg/gDWh

1185. triglyceride (1-18:0, 2-16:1, 3-16:0) [endoplasmic reticulum membrane] SLIME rxn (r_4010)
   triglyceride (1-18:0, 2-16:1, 3-16:0) [endoplasmic reticulum membrane] -> 0.833373 triglyceride backbone [endoplasmic reticulum membrane] + 0.256429 C16:0 chain [cytoplasm] + 0.254413 C16:1 chain [cytoplasm] + 0.284483 C18:0 chain [cytoplasm]
   Note: pseudo-reaction part of the SLIMEr formalism (PR #112); units in mg/gDWh

1186. triglyceride (1-18:0, 2-18:1, 3-16:0) [endoplasmic reticulum membrane] SLIME rxn (r_4011)
   triglyceride (1-18:0, 2-18:1, 3-16:0) [endoplasmic reticulum membrane] -> 0.861427 triglyceride backbone [endoplasmic reticulum membrane] + 0.256429 C16:0 chain [cytoplasm] + 0.284483 C18:0 chain [cytoplasm] + 0.282467 C18:1 chain [cytoplasm]
   Note: pseudo-reaction part of the SLIMEr formalism (PR #112); units in mg/gDWh

1187. triglyceride (1-18:1, 2-16:1, 3-16:0) [endoplasmic reticulum membrane] SLIME rxn (r_4012)
   triglyceride (1-18:1, 2-16:1, 3-16:0) [endoplasmic reticulum membrane] -> 0.831358 triglyceride backbone [endoplasmic reticulum membrane] + 0.256429 C16:0 chain [cytoplasm] + 0.254413 C16:1 chain [cytoplasm] + 0.282467 C18:1 chain [cytoplasm]
   Note: pseudo-reaction part of the SLIMEr formalism (PR #112); units in mg/gDWh

1188. triglyceride (1-18:1, 2-18:1, 3-16:0) [endoplasmic reticulum membrane] SLIME rxn (r_4013)
   triglyceride (1-18:1, 2-18:1, 3-16:0) [endoplasmic reticulum membrane] -> 0.859411 triglyceride backbone [endoplasmic reticulum membrane] + 0.256429 C16:0 chain [cytoplasm] + 0.564934 C18:1 chain [cytoplasm]
   Note: pseudo-reaction part of the SLIMEr formalism (PR #112); units in mg/gDWh

1189. triglyceride (1-16:0, 2-16:1, 3-16:1) [endoplasmic reticulum membrane] SLIME rxn (r_4014)
   triglyceride (1-16:0, 2-16:1, 3-16:1) [endoplasmic reticulum membrane] -> 0.803304 triglyceride backbone [endoplasmic reticulum membrane] + 0.256429 C16:0 chain [cytoplasm] + 0.508826 C16:1 chain [cytoplasm]
   Note: pseudo-reaction part of the SLIMEr formalism (PR #112); units in mg/gDWh

1190. triglyceride (1-16:0, 2-18:1, 3-16:1) [endoplasmic reticulum membrane] SLIME rxn (r_4015)
   triglyceride (1-16:0, 2-18:1, 3-16:1) [endoplasmic reticulum membrane] -> 0.831358 triglyceride backbone [endoplasmic reticulum membrane] + 0.256429 C16:0 chain [cytoplasm] + 0.254413 C16:1 chain [cytoplasm] + 0.282467 C18:1 chain [cytoplasm]
   Note: pseudo-reaction part of the SLIMEr formalism (PR #112); units in mg/gDWh